One subsystem of Lactobacillus rhamnosus CASL (Tjmoutinho/Lactobacillus), a genome-scale metabolic model of Lacticaseibacillus rhamnosus CASL: 3 reactions and 3 genes.
The model file names no subsystems; reactions are grouped by the subsystem or pathway that their identifiers have in BiGG, VMH, KEGG or MetaCyc, so a group may be only a fragment of its pathway.

reaction | equation | compartment | EC | gene rule | PMID
glutamate racemase | L-Glutamate <=> D-Glutamate | cytosol | 5.1.1.3 | 1078018_._5_._peg_._2193 or 1078018_._5_._peg_._2 | -
UDP-N-acetylmuramoyl-L-alanine:D-glutamate ligase(ADP-forming) | ATP + D-Glutamate + UDP-N-acetylmuramoyl-L-alanine => ADP + Phosphate + H+ + UDP-N-acetylmuramoyl-L-alanyl-D-glutamate | cytosol | 6.3.2.9 | 1078018_._5_._peg_._2006 | -
UDP-N-acetylmuramate:L-alanine ligase (ADP-forming) | ATP + L-Alanine + UDP-MurNAc => ADP + Phosphate + H+ + UDP-N-acetylmuramoyl-L-alanine | cytosol | 6.3.2.8 | - | -

Subsystem: D-Glutamine and D-glutamate metabolism